De Novo Triacylglycerol Biosynthesis TG(10:0/i-12:0/i-14:0) (SMP0108843, PW109886)

Organism: Bos taurus
Category: Metabolic

Reactions:
1. NADH + Dihydroxyacetone phosphate + Hydrogen Ion => NAD + Glycerol 3-phosphate; catalysed by Glycerol-3-phosphate dehydrogenase [NAD(+)], cytoplasmic (GPD1)
2. Decanoyl-CoA + Glycerol 3-phosphate => Coenzyme A + LPA(10:0/0:0); catalysed by Dihydroxyacetone phosphate acyltransferase (GNPAT)
3. Transport: LPA(10:0/0:0) [Mitochondrial Outer Membrane] => LPA(10:0/0:0) [Endoplasmic Reticulum Membrane]
4. Isododecanoyl-CoA + LPA(10:0/0:0) => Coenzyme A + PA(10:0/i-12:0); catalysed by 1-acyl-sn-glycerol-3-phosphate acyltransferase alpha (AGPAT1)
5. Water + PA(10:0/i-12:0) => DG(10:0/i-12:0/0:0) + Phosphate; catalysed by Lipin 1 (LPIN1)
6. DG(10:0/i-12:0/0:0) + Isotetradecanoyl-CoA => Coenzyme A + TG(10:0/i-12:0/i-14:0); catalysed by Diacylglycerol O-acyltransferase 1 (DGAT1)

Linked pathways:
Glycolysis via Dihydroxyacetone phosphate

Proteins:
Glycerol-3-phosphate dehydrogenase [NAD(+)], cytoplasmic (GPD1, Q5EA88); Dihydroxyacetone phosphate acyltransferase (GNPAT, A4IF87); Lipin 1 (LPIN1, E1BPE8); Diacylglycerol O-acyltransferase 1 (DGAT1, Q8MK44); 1-acyl-sn-glycerol-3-phosphate acyltransferase alpha (AGPAT1, Q95JH2)

Metabolites:
Coenzyme A; DG(10:0/i-12:0/0:0); Decanoyl-CoA; Dihydroxyacetone phosphate; Glycerol 3-phosphate; Hydrogen Ion; Isododecanoyl-CoA; Isotetradecanoyl-CoA; LPA(10:0/0:0); NAD; NADH; PA(10:0/i-12:0); Phosphate; TG(10:0/i-12:0/i-14:0); Water

Summary:
A triglyceride (TG, triacylglycerol, TAG, or triacylglyceride) is an ester derived from glycerol and three fatty acids. Triglycerides are the main constituents of body fat in humans and other animals, as well as vegetable fat. They are also present in the blood to enable the bidirectional transference of adipose fat and blood glucose from the liver, and are a major component of human skin oils (Wikipedia). De novo biosynthesis of triglycerides is also known as the phosphatidic acid pathway, and it is mainly associated with the liver and adipose tissue. All membrane-localized enzymes are coloured dark green in the image. First, dihydroxyacetone phosphate (or glycerone phosphate) from glycolysis is used by the cytosolic enzyme glycerol-3-phosphate dehydrogenase [NAD(+)] to synthesize sn-glycerol 3-phosphate. Second, the mitochondrial outer membrane enzyme glycerol-3-phosphate acyltransferase esterifies an acyl-group to the sn-1 position of sn-glycerol 3-phosphate to form 1-acyl-sn-glycerol 3-phosphate (lysophosphatidic acid or LPA). The next three steps are localized to the endoplasmic reticulum membrane. The enzyme 1-acyl-sn-glycerol-3-phosphate acyltransferase converts LPA into phosphatidic acid (1,2-diacyl-sn-glycerol 3-phosphate) by esterifying an acyl-group to the sn-2 position of the glycerol backbone. Next, magnesium-dependent phosphatidate phosphatase catalyzes the conversion of phosphatidic acid into diacylglycerol. Last, the enzyme diacylglycerol O-acyltransferase synthesizes triacylglycerol from diacylglycerol and a fatty acyl-CoA.